Sulfur cycle - Crystallibacter crystallopoietes
KEGG pathway acry01320
Organism: Crystallibacter crystallopoietes (Prokaryotes > Bacteria > Actinomycetota > Crystallibacter)
Projected from a reference pathway through KEGG orthologs, so not all of it need apply to this organism.
Class: Pathway map

[Assimilatory sulfate reduction, sulfate => H2S (module M00176, partly present)]
1. Sulfate => Adenylyl sulfate. ATP + Sulfate <=> Diphosphate + Adenylyl sulfate (R00529, EC 2.7.7.4). Catalysed by sulfate adenylyltransferase subunit 1: AC20117_02190; sulfate adenylyltransferase subunit 2: AC20117_02195.
2. Adenylyl sulfate => 3'-Phosphoadenylyl sulfate. Reaction R00509. No gene is listed for this step.
3. 3'-Phosphoadenylyl sulfate => Sulfite. Thioredoxin + 3'-Phosphoadenylyl sulfate <=> Thioredoxin disulfide + Sulfite + Adenosine 3',5'-bisphosphate (R02021, EC 1.8.4.8). Catalysed by phosphoadenosine phosphosulfate reductase: AC20117_02200.
4. Sulfite => Hydrogen sulfide. Hydrogen sulfide + 6 Oxidized ferredoxin + 3 H2O <=> Sulfite + 6 Reduced ferredoxin + 6 H+ (R00859, EC 1.8.7.1). Catalysed by sulfite reductase (ferredoxin): AC20117_02205.

[Modules complete in this genome]
* Cysteine biosynthesis, serine => cysteine (M00021)
